One subsystem of MYb176 (Mvgnu/glyclact), a genome-scale metabolic model of an organism or community that the file does not name: 3 reactions and 2 genes.
The model file names no subsystems; reactions are grouped by the subsystem or pathway that their identifiers have in BiGG, VMH, KEGG or MetaCyc, so a group may be only a fragment of its pathway.

1. Alpha-glucuronidase, de-branching xylan
   H2O + Xylan (4 backbone units, 1 glcur side chain) ⇌ D-Glucuronate + Xylotetraose  (cytosol)
   MetaNetX MNXR100232

2. Exo-xylosidase
   3 H2O + Xylotetraose ⇌ 4 D-Xylose  (cytosol)
   Genes: GAPJFNCP_00269 or GAPJFNCP_00665
   MetaNetX MNXR105258

3. Exo-xylosidase
   H2O + Xylobiose ⇌ 2 D-Xylose  (cytosol)
   Genes: GAPJFNCP_00269 or GAPJFNCP_00665
   MetaNetX MNXR105260

Subsystem: Xylan Metabolism